# Triacylglycerol Degradation TG(16:0/18:0/16:0) (SMP0012480, PW013343)

Organism: Arabidopsis thaliana
Category: Metabolite Pathway / Metabolic

## Description
In higher plants, the primary seed storage reserve is triacylglycerol rather than carbohydrates. Thus, triacylglycerol degradation is an important pathway from which plants obtain energy for growth. First, triacylglycerol lipase, an enzyme localized to the oil body (storage vacuole) membrane, catalyzes the conversion of a triglyceride into a 1,2-diglyceride. Second, the predicted enzyme diglyceride lipase (coloured orange in the image) is theorized to catalyze the conversion of a 1,2-diglyceride iinto a 2-acylglycerol. Third, a 2-acylglycerol is spontaneously converted into a 1-monoglyceride. Fourth, acylhydrolase catalyzes the conversion of a 1-monoglyceride into glycerol. Fifth, glycerol kinase catalyzes the conversion of glycerol into glycerol 3-phosphate. Sixth, glycerol-3-phosphate dehydrogenase (coloured dark green in the image), localized to the mitochondrial inner membrane, catalyzes the conversion of glycerol 3-phosphate into glycerone phosphate.

## Reactions
1. Water + TG(16:0/18:0/16:0) => Palmitic acid + Hydrogen Ion + DG(16:0/18:0/0:0); catalysed by triacylglycerol lipase (SDP1); EC 3.1.1.3
2. Water + DG(16:0/18:0/0:0) => Palmitic acid + Hydrogen Ion + MG(0:0/18:0/0:0); catalysed by diglyceride lipase (?); EC 3.1.1.34/3.1.1.79
3. MG(0:0/18:0/0:0) => MG(18:0/0:0/0:0); spontaneous
4. Water + MG(18:0/0:0/0:0) => Glycerol + Stearic acid + Hydrogen Ion; catalysed by acylhydrolase (DSEL); EC 3.1.1.23
5. Glycerol + Adenosine triphosphate <=> Adenosine diphosphate + Hydrogen Ion + Glycerol 3-phosphate; catalysed by glycerol kinase (NHO1); EC 2.7.1.30
6. Transport: Glycerol 3-phosphate [Cytosol] => Glycerol 3-phosphate [Mitochondrial Inner Membrane]; transporter: glycerol 3-phosphate transporter (?)
7. Glycerol 3-phosphate + an electron-transfer quinone => Glycerone phosphate + electron-transfer quinol; catalysed by glycerol-3-phosphate dehydrogenase (SDP6); EC 1.1.5.3

## Linked pathways
diacylglycerol and triacylglycerol biosynthesis via TG(16:0/18:0/16:0)

## Proteins
glycerol kinase (NHO1, Q9M8L4); acylhydrolase (DSEL, O49523); glycerol 3-phosphate transporter (?, Z0Z000); glycerol-3-phosphate dehydrogenase (SDP6, Q9SS48); diglyceride lipase (?, Z0Z000); triacylglycerol lipase (SDP1, Q9LZA6)

## Metabolites
Adenosine diphosphate; Adenosine triphosphate; DG(16:0/18:0/0:0); Glycerol; Glycerol 3-phosphate; Glycerone phosphate; Hydrogen Ion; MG(0:0/18:0/0:0); MG(18:0/0:0/0:0); Palmitic acid; Stearic acid; TG(16:0/18:0/16:0); Water; an electron-transfer quinone; electron-transfer quinol

## References
PMID 22303259, PMID 21477884, PMID 14756771, PMID 12586344, PMID 11130712, PMID 27862469, PMID 11130713